One subsystem of blankName (kaist-sbml/BtaSBML2964), a genome-scale metabolic model of Homo sapiens: 155 reactions and 178 genes.

1. MAR03743, EC 2.3.1.13
   CoA + H+ + N-arachidonoylglycine <-> arachidonyl-CoA + glycine  (mitochondria)
   Genes: GLYAT or GLYATL2
   Evidence: PMID 10903396, 10079066
   MetaNetX MNXR103611

2. L-Phenylalanine,tetrahydrobiopterin:oxygen oxidoreductase (4-hydroxylating), EC 1.14.16.1
   O2 + phenylalanine + tetrahydrobiopterin -> dihydrobiopterin + H2O + tyrosine  (cytosol)
   Genes: PAH
   Evidence: PMID 3298976, 4074362
   KEGG R01795; MetaNetX MNXR102632, MNXR107174

3. L-Tyrosine,tetrahydrobiopterin:oxygen oxidoreductase (3-hydroxylating), EC 1.14.16.2
   O2 + tetrahydrobiopterin + tyrosine -> dihydrobiopterin + H2O + L-dopa  (cytosol)
   Genes: TH
   KEGG R01815; MetaNetX MNXR107188

4. MAR06730, EC 2.1.1.6
   L-dopa + SAM -> 3-O-methyldopa + H+ + SAH  (cytosol)
   Genes: COMT or LRRC51 or TOMT
   Evidence: PMID 12075857
   MetaNetX MNXR103612

5. MAR06876
   2-carboxy-2,3-dihydro-5,6-dihydroxyindole + L-dopaquinone <-> L-dopa + L-dopachrome  (cytosol)
   Evidence: PMID 11744399
   KEGG R03672; MetaNetX MNXR108328

6. MAR06878
   5-(S-L-cysteinyl)-dopaquinone + L-dopa <-> 5-S-cysteinyldopa + L-dopaquinone  (cytosol)
   Evidence: PMID 10903891, 10903891, 10903891

7. MAR06877
   5-S-cysteinyldopa <-> cysteine + L-dopaquinone  (cytosol)
   Evidence: PMID 8931873, 8819121, 8819121, 8931873, 8819121, 8931873
   KEGG R08848; MetaNetX MNXR112341

8. MAR06875
   2-carboxy-2,3-dihydro-5,6-dihydroxyindole + H+ <-> L-dopaquinone  (cytosol)
   Evidence: PMID 11744399
   KEGG R02962; MetaNetX MNXR107855

9. MAR06883, EC 2.5.1.18
   5-S-glutathionyl-L-dopa <-> GSH + L-dopaquinone  (cytosol)
   Genes: MGST1 or GSTO2 or GSTP1 or GSTZ1 or GSTT2 or GSTM1 or GSTM3 or MGST3 or GSTO1 or HPGDS or GSTA4 or GSTK1 or GSTA2
   Evidence: PMID 10903891, 10903891, 10903891, 10903891
   MetaNetX MNXR103572

10. MAR06723, EC 2.5.1.18
   3-hydroxykynurenine-O-beta-D-glucoside + GSH <-> glutathionyl-3-hydroxykynurenine glucoside + H2O  (cytosol)
   Genes: MGST1 or GSTO2 or GSTP1 or GSTZ1 or GSTT2 or GSTM1 or GSTM3 or MGST3 or GSTO1 or HPGDS or GSTA4 or GSTK1 or GSTA2
   Evidence: PMID 10409626
   MetaNetX MNXR103676

11. MAR06811, EC 2.5.1.18
   5-S-glutathionyl-dopamine <-> dopamine-O-quinone + GSH  (cytosol)
   Genes: MGST1 or GSTO2 or GSTP1 or GSTZ1 or GSTT2 or GSTM1 or GSTM3 or MGST3 or GSTO1 or HPGDS or GSTA4 or GSTK1 or GSTA2
   Evidence: PMID 9164836, 10903891
   MetaNetX MNXR103648

12. MAR06813, EC 1.11.1.7, 1.11.1.8, 1.11.2.2
   dopamine-O-quinone + H2O2 -> dopaminochrome + H+ + 2 H2O  (cytosol)
   Genes: MPO or TPO or PRDX6 or LPO

13. MAR06814, EC 1.6.5.5
   aminochrome-O-semiquinone + NADP+ <-> dopaminochrome + NADPH  (cytosol)
   Genes: CRYZ
   MetaNetX MNXR103530

14. MAR06815, EC 2.5.1.18
   5-S-glutathionyl-aminochrome reduced <-> dopaminochrome + GSH  (cytosol)
   Genes: MGST1 or GSTO2 or GSTP1 or GSTZ1 or GSTT2 or GSTM1 or GSTM3 or MGST3 or GSTO1 or HPGDS or GSTA4 or GSTK1 or GSTA2
   Evidence: PMID 9503014, 8307579, 9480897, 9480897, 2034681, 2345169, 2345169, 8276420, 8473333, 1885604, 7587384, 8617495, 7789971, 9396740, 9417084, 8703034, 9278457, 10783391, 12618591, 12618591, 12042665, 12720545, 14742434
   MetaNetX MNXR103694

15. MAR06817, EC 1.6.5.5
   dopaminochrome + H+ + NADPH <-> leukoaminochrome + NADP+  (cytosol)
   Genes: CRYZ
   Evidence: PMID 9164836
   MetaNetX MNXR103695

16. MAR06820, EC 2.5.1.18
   5-S-glutathionyl-adrenochrome hydroquinone <-> adrenochrome + GSH  (cytosol)
   Genes: MGST1 or GSTO2 or GSTP1 or GSTZ1 or GSTT2 or GSTM1 or GSTM3 or MGST3 or GSTO1 or HPGDS or GSTA4 or GSTK1 or GSTA2
   Evidence: PMID 9164836, 9038184
   MetaNetX MNXR103691

17. MAR06819, EC 1.6.5.5
   adrenochrome-O-semiquinone + H+ + NADP+ <-> adrenochrome + NADPH  (cytosol)
   Genes: CRYZ
   Evidence: PMID 9164836
   MetaNetX MNXR103689

18. MAR06824, EC 2.5.1.18
   5-S-glutathionyl-noradrenochrome hydroquinone <-> GSH + noradrenochrome  (cytosol)
   Genes: MGST1 or GSTO2 or GSTP1 or GSTZ1 or GSTT2 or GSTM1 or GSTM3 or MGST3 or GSTO1 or HPGDS or GSTA4 or GSTK1 or GSTA2
   Evidence: PMID 9038184, 9164836
   MetaNetX MNXR103692

19. MAR06886, EC 2.5.1.18
   5-S-glutathionyl-dopachrome hydroquinone <-> GSH + L-dopachrome  (cytosol)
   Genes: MGST1 or GSTO2 or GSTP1 or GSTZ1 or GSTT2 or GSTM1 or GSTM3 or MGST3 or GSTO1 or HPGDS or GSTA4 or GSTK1 or GSTA2
   Evidence: PMID 10903891
   MetaNetX MNXR103693

20. MAR06885, EC 1.6.5.5
   L-dopachrome + NADPH <-> dopachrome-O-semiquinone + H+ + NADP+  (cytosol)
   Genes: CRYZ
   Evidence: PMID 12582999, 10903891, 10903891, 12582999, 10903891, 12582999, 10903891, 12582999
   MetaNetX MNXR103531

21. L-Dopachrome delta7-delta2-isomerase, EC 5.3.3.12
   L-dopachrome -> 5,6-dihydroxyindole-2-carboxylate  (cytosol)
   Genes: DCT
   Rhea 13042, 13041; KEGG R03673; MetaNetX MNXR108329

22. MAR06889, EC 1.1.3.-, 1.14.18.1
   5,6-dihydroxyindole-2-carboxylate + O2 -> 5,6-indolequinone-2-carboxylate + H2O2  (cytosol)
   Genes: TYR or TYRP1
   Evidence: PMID 11171088, 11171088
   MetaNetX MNXR103829

23. MAR06823, EC 1.6.5.5
   H+ + NADP+ + noradrenochrome-O-semiquinone <-> NADPH + noradrenochrome  (cytosol)
   Genes: CRYZ
   Evidence: PMID 9164836
   MetaNetX MNXR103690

24. MAR06880
   1,4-benzothiazine-O-quinonimine + 5-S-cysteinyldopa <-> 3,4-dihydro-1,4-benzothiazine-3-carboxylate + 5-(S-L-cysteinyl)-dopaquinone  (cytosol)
   Evidence: PMID 10490271, 10806337

25. MAR06881
   3,4-dihydro-1,4-benzothiazine-3-carboxylate -> benzothiazine + CO2 + H+  (cytosol)
   Evidence: PMID 10806337, 10490271

26. MAR06882
   3,5-dihydroxy-3,4-dihydro-1,4-benzothiazine <-> benzothiazine + H2O  (cytosol)
   Evidence: PMID 10806337, 10490271

27. MAR06879
   1,4-benzothiazine-O-quinonimine + H+ + H2O <-> 5-(S-L-cysteinyl)-dopaquinone  (cytosol)
   Evidence: PMID 10490271, 10806337

28. L-Tyrosine:oxygen oxidoreductase, EC 1.14.18.1
   2 H+ + O2 + tyrosine -> H2O + L-dopa  (cytosol)
   Genes: TYR
   KEGG R00731; MetaNetX MNXR106657

29. L-tyrosine:2-oxoglutarate aminotransferase, EC 2.6.1.1, 2.6.1.5, 2.6.1.57
   AKG + tyrosine -> 4-hydroxyphenylpyruvate + glutamate  (cytosol)
   Genes: GOT1 or GOT2 or TAT or GOT1L1
   Evidence: PMID 15865, 3207426, 4396841, 7719646, 7999802
   KEGG R00734; MetaNetX MNXR105000

30. 3-(4-Hydroxyphenyl)pyruvate keto-enol-isomerase, EC 5.3.2.1
   4-hydroxyphenylpyruvate -> 2-hydroxy-3-(4-hydroxyphenyl)propenoate  (cytosol)
   Genes: MIF
   KEGG R03342; MetaNetX MNXR94844

31. 4-Hydroxyphenylpyruvate:oxygen oxidoreductase (hydroxylating,decarboxylating), EC 1.13.11.27
   4-hydroxyphenylpyruvate + O2 -> CO2 + homogentisate  (cytosol)
   Genes: HPD
   Evidence: PMID 2014797, 3037254, 4627454
   Rhea 16190, 16189; KEGG R02521; MetaNetX MNXR94843

32. Homogentisate:oxygen 1,2-oxidoreductase (decyclizing), EC 1.13.11.5
   homogentisate + O2 -> 4-maleylacetoacetate + H+  (cytosol)
   Genes: HGD
   Evidence: PMID 7705358, 9244427
   Rhea 15450, 15449; KEGG R02519; MetaNetX MNXR100628

33. 4-Maleylacetoacetate cis-trans-isomerase, EC 5.2.1.2
   4-maleylacetoacetate -> fumarylacetoacetate  (cytosol)
   Genes: GSTZ1
   KEGG R03181; MetaNetX MNXR101325

34. 4-fumarylacetoacetate fumarylhydrolase, EC 3.7.1.2
   fumarylacetoacetate + H2O -> acetoacetate + fumarate + H+  (cytosol)
   Genes: FAH
   Evidence: PMID 8364576
   Rhea 10245, 10244; KEGG R01364; MetaNetX MNXR99706

35. MAR06782, EC 1.1.1.222, 1.1.1.237
   4-hydroxyphenylpyruvate + H+ + NADH -> 4-hydroxyphenyllactate + NAD+  (cytosol)
   KEGG R03336; MetaNetX MNXR94842

36. 3-(4-hydroxyphenyl)lactate hydro-lyase (4-coumarate-forming)
   4-hydroxyphenyllactate -> 4-coumarate + H2O  (cytosol)
   KEGG R08766; MetaNetX MNXR104661

37. 4-Coumarate:CoA ligase (AMP-forming), EC 6.2.1.12
   4-coumarate + ATP + CoA -> 4-coumaroyl-CoA + AMP + PPi  (cytosol)
   KEGG R01616; MetaNetX MNXR94998

38. MAR06785
   4-coumaroyl-CoA + CoA + H2O + NAD+ -> 4-hydroxybenzoyl-CoA + acetyl-CoA + H+ + NADH  (cytosol)
   KEGG R08767; MetaNetX MNXR95010

39. 4-Hydroxybenzoyl-CoA hydrolase, EC 3.1.2.23
   4-hydroxybenzoyl-CoA + H2O -> 4-hydroxybenzoate + CoA + H+  (cytosol)
   Rhea 11949, 11948; KEGG R01301; MetaNetX MNXR95011

40. MAR04222, EC 2.6.1.7
   4-hydroxy-2-quinolinecarboxylic acid + glutamate + H2O <-> AKG + kynurenine  (cytosol)
   Genes: AADAT or KYAT3 or KYAT1
   Evidence: PMID 10756023, 10756023

41. 3-hydroxy-L-kynurenine:2-oxoglutarate aminotransferase, EC 2.6.1.7
   3-hydroxy-L-kynurenine + AKG -> 4-(2-amino-3-hydroxyphenyl)-2,4-dioxobutanoate + glutamate  (cytosol)
   Genes: AADAT or KYAT3 or KYAT1 or KYAT1
   Evidence: PMID 1017797
   KEGG R04171; MetaNetX MNXR108708, MNXR94895

42. MAR04245
   4-(2-amino-3-hydroxyphenyl)-2,4-dioxobutanoate -> H2O + xanthurenate  (cytosol)
   Evidence: PMID 18124509, 6027578
   Rhea 65893, 65892; KEGG R03954; MetaNetX MNXR105360, MNXR108552

43. MAR04246, EC 2.6.1.7
   3-hydroxy-L-kynurenine + AKG <-> glutamate + H2O + xanthurenate  (cytosol)
   Genes: AADAT or KYAT3 or KYAT1
   Evidence: PMID 10559215, 8908429

44. MAR06722, EC 2.6.1.-
   3-hydroxykynurenine-O-beta-D-glucoside + AKG <-> glutamate + H2O + xanthurenate-8-O-beta-D-glucoside  (cytosol)
   Genes: GOT1L1
   Evidence: PMID 10409626
   MetaNetX MNXR103701

45. L-Phenylalanine:2-oxoglutarate aminotransferase, EC 2.6.1.1, 2.6.1.5, 2.6.1.57
   AKG + phenylalanine <-> glutamate + phenylpyruvate  (cytosol)
   Genes: GOT1 or GOT2 or TAT or GOT1L1
   KEGG R00694; MetaNetX MNXR102631

46. Phenylpyruvate:oxygen oxidoreductase (hydroxylating,decarboxylating), EC 1.13.11.27
   O2 + phenylpyruvate -> 2-hydroxyphenylacetate + CO2  (cytosol)
   Genes: HPD
   KEGG R01372

47. Phenylpyruvate keto-enol-isomerase, EC 5.3.2.1
   phenylpyruvate -> 2-hydroxy-3-phenylpropenoate  (cytosol)
   Genes: MIF
   KEGG R01378; MetaNetX MNXR106960

48. MAR04248
   H+ + oxo-xanthurenate <-> xanthurenate  (cytosol)
   Evidence: PMID 8986443, 8908429
   MetaNetX MNXR103700

49. L-Kynurenine,NADPH:oxygen oxidoreductase (3-hydroxylating), EC 1.14.13.9
   3-hydroxy-L-kynurenine + H2O + NADP+ <-> H+ + kynurenine + NADPH + O2  (cytosol)
   Genes: KMO
   Rhea 20548, 20545; KEGG R01960; MetaNetX MNXR100947

50. L-Kynurenine hydrolase, EC 3.7.1.3
   H2O + kynurenine -> alanine + anthranilate + H+  (cytosol)
   Genes: KYNU
   Evidence: PMID 12850267, 2243296, 2732805, 377059, 501446, 6027578, 6466295
   KEGG R00987; MetaNetX MNXR100946

51. MAR06720
   2 H+ + kynurenine + UDP-glucuronate -> 3-hydroxykynurenine-O-beta-D-glucoside + UDP  (cytosol)

52. MAR06721, EC 3.5.4.-
   3-hydroxykynurenine-O-beta-D-glucoside + NADH -> 4-(2-amino-3-hydroxyphenyl)-4-oxobutanoic acid-O-glucoside + NAD+ + NH3  (cytosol)
   Evidence: PMID 10409626
   MetaNetX MNXR103675

53. L-Tyrosine:oxygen oxidoreductase (deaminating), EC 1.4.3.2
   H2O + O2 + tyrosine -> 4-hydroxyphenylpyruvate + H+ + H2O2 + NH3  (cytosol)
   Genes: IL4I1
   Evidence: PMID 15865, 3207426, 4396841, 7719646, 7999802
   KEGG R00729; MetaNetX MNXR104995

54. L-Tyrosine,L-dopa:oxygen oxidoreductase, EC 1.14.18.1
   O2 + tyrosine -> H2O + L-dopaquinone  (cytosol)
   Genes: TYR
   KEGG R02078; MetaNetX MNXR107301

55. 3-Hydroxy-L-kynurenine hydrolase, EC 3.7.1.3
   3-hydroxy-L-kynurenine + H2O -> 3-hydroxyanthranilate + alanine  (cytosol)
   Genes: KYNU
   KEGG R02668; MetaNetX MNXR100656

56. MAR04227, EC 1.11.1.6
   2 3-hydroxyanthranilate + 4 O2 -> cinnavalininate + 4 H+ + 2 H2O2 + 2 O2-  (cytosol)
   Genes: CAT
   KEGG R02670; MetaNetX MNXR107655

57. 2-Amino-3-carboxymuconate semialdehyde carboxy-lyase, EC 4.1.1.45
   2-amino-3-carboxymuconate semialdehyde + H+ -> 2-aminomuconate semialdehyde + CO2  (cytosol)
   Genes: ACMSD
   Evidence: PMID 12140278
   KEGG R04323; MetaNetX MNXR102410

58. MAR04232
   2-aminomuconate semialdehyde <-> H+ + H2O + picolinic acid  (cytosol)
   Evidence: PMID 9291104
   MetaNetX MNXR103449

59. 2-Aminomuconate semialdehyde:NAD+ 6-oxidoreductase, EC 1.2.1.32
   2-aminomuconate semialdehyde + H2O + NAD+ -> 2-aminomuconate + 2 H+ + NADH  (cytosol)
   Genes: ALDH8A1
   KEGG R03889; MetaNetX MNXR95796

60. MAR04235, EC 1.5.1.-
   2-aminomuconate + H2O + NADPH -> 2-oxoadipate + NADP+ + NH3  (cytosol)
   KEGG R01938; MetaNetX MNXR95807

61. glutaryl-CoA:electron-transfer flavoprotein 2,3-oxidoreductase (decarboxylating), EC 1.3.8.6
   glutaryl-CoA + H+ + ubiquinone -> CO2 + crotonyl-CoA + ubiquinol  (mitochondria)
   Genes: GCDH
   Evidence: PMID 3081514
   KEGG R02487; MetaNetX MNXR100293

62. glutaryl-CoA:electron-transfer flavoprotein 2,3-oxidoreductase (decarboxylating), EC 1.3.8.6
   FAD + glutaryl-CoA + H+ -> CO2 + crotonyl-CoA + FADH2  (mitochondria)
   Genes: GCDH
   KEGG R02487

63. MAR06708
   1-(1,2,3,4,5-pentahydroxypent-1-yl)-1,2,3,4-tetrahydro-beta-carboline-3-carboxylate + H2O <-> mannose + tryptophan  (cytosol)
   Evidence: PMID 10493906
   MetaNetX MNXR103684

64. L-tryptophan:oxygen 2,3-oxidoreductase (decyclizing), EC 1.13.11.11, 1.13.11.52
   O2 + tryptophan -> L-formylkynurenine  (cytosol)
   Genes: IDO1 or TDO2 or IDO2
   Evidence: PMID 10564724, 446865, 7514170
   KEGG R00678; MetaNetX MNXR104944

65. MAR04216, EC 3.5.1.49, 3.5.1.9
   H2O + L-formylkynurenine -> formate + H+ + kynurenine  (cytosol)
   Genes: AFMID
   KEGG R01958; MetaNetX MNXR99596

66. Formylkynurenine hydrolase, EC 3.7.1.3
   H2O + L-formylkynurenine -> alanine + formylanthranilate + H+  (cytosol)
   Genes: KYNU
   Evidence: PMID 11354681, 162555, 17334708, 1772066
   KEGG R03936; MetaNetX MNXR101060, MNXR108539

67. N-Formylanthranilate amidohydrolase, EC 3.5.1.9
   formylanthranilate + H2O -> anthranilate + formate + H+  (cytosol)
   Genes: AFMID
   Evidence: PMID 4140137, 4190298
   KEGG R00988; MetaNetX MNXR105316, MNXR106774

68. MAR06709
   beta-carboline + 2 H2O <-> tryptophan  (cytosol)

69. MAR06710, EC 2.1.1.-
   beta-carboline + SAM -> H+ + harman + SAH  (cytosol)
   Genes: (PRMT5 and PRMT1) or METTL13 or TFB1M or TARBP1 or TRMT11 or METTL22 or FTSJ1 or BUD23 or VCPKMT or NDUFAF5 or METTL4 or SETD6 or FBL or FTSJ3 or COQ5 or PRMT8 or NOP2 or HEMK1 or TRMT13 or MRM2 or EEF1AKMT3 or METTL8 or EMG1 or METTL16 or NSUN5 or RRP8 or PRMT7 or TGS1 or ALKBH8 or METTL5 or ETFBKMT or METTL21C or CARM1 or SMYD2 or METTL21A or ECE1 or TRMT10A or METTL14 or MEPCE or EEF1AKMT1 or HEMK2 or PRMT2 or TYW3 or TFB2M or PRMT9 or METTL2A or TRMT10B or COMTD1 or METTL17 or LCMT2 or TMT1B or METTL18 or MRM3 or TRMT10C or NSUN3 or NSUN7 or CMTR2 or METTL23 or EHMT1 or KMT5A or PRMT3 or TMT1A or BCDIN3D or FBLL1 or PRMT6 or EEF1AKMT2 or EHMT2 or LCMT1 or METTL6 or CSKMT or NSUN6 or TRMT9B or MRM1
   Evidence: PMID 1528988
   MetaNetX MNXR103685

70. MAR06712
   1,2,3,4-tetrahydro-beta-carboline + H2O <-> formaldehyde + tryptamine  (cytosol)
   Evidence: PMID 8891913
   MetaNetX MNXR103615

71. MAR06742
   4,6,7-trihydroxy-1,2,3,4-tetrahydroisoquinoline + H2O <-> formaldehyde + noradrenaline  (cytosol)
   Evidence: PMID 8891913
   MetaNetX MNXR103619

72. MAR06744
   H+ + H2O + N-methyl-4,6,7-trihydroxy-1,2,3,4-tetrahydroisoquinoline <-> adrenaline + formaldehyde  (cytosol)
   Evidence: PMID 8891913
   MetaNetX MNXR103618

73. 4-[(1R)-1-Hydroxy-2-(methylamino)ethyl]-1,2-benzenediol:oxygen oxidoreductase(deaminating)(flavin-containing), EC 1.4.3.4
   adrenaline + H2O + O2 -> 3,4-dihydroxymandelaldehyde + H2O2 + methylamine  (cytosol)
   Genes: MAOB or MAOA
   KEGG R02919; MetaNetX MNXR107825

74. 3,4-Dihydroxymandelaldehyde:NAD+ oxidoreductase, EC 1.2.1.5
   3,4-dihydroxymandelaldehyde + H2O + NAD+ -> 3,4-dihydroxymandelate + 2 H+ + NADH  (cytosol)
   Genes: ALDH3B1 or ALDH3A1 or ALDH1A3
   Evidence: PMID 10424772, 11958479, 3466164
   KEGG R04882; MetaNetX MNXR109188, MNXR94840

75. S-Adenosyl-L-methionine:catechol O-methyltransferase, EC 2.1.1.6
   3,4-dihydroxymandelate + SAM <-> H+ + SAH + vanillylmandelate  (cytosol)
   Genes: COMT or LRRC51 or TOMT
   KEGG R04887; MetaNetX MNXR109193

76. 3,4-Dihydroxymandelaldehyde:NADP+ oxidoreductase, EC 1.2.1.5
   3,4-dihydroxymandelaldehyde + H2O + NADP+ -> 3,4-dihydroxymandelate + 2 H+ + NADPH  (cytosol)
   Genes: ALDH3B1 or ALDH3A1 or ALDH1A3
   Evidence: PMID 11790142, 12604221
   KEGG R04883; MetaNetX MNXR109189, MNXR94841

77. 3,4-dihydroxyphenylethyleneglycol:NAD+ oxidoreductase, EC 1.1.1.1
   3,4-dihydroxymandelaldehyde + H+ + NADH <-> 3,4-dihydroxyphenylethyleneglycol + NAD+  (cytosol)
   Genes: ADHFE1 or ADH6 or ADH7 or ADH5 or ADH4 or ADH1C
   Rhea 31150, 31147; KEGG R04880; MetaNetX MNXR94833

78. S-Adenosyl-L-methionine:catechol O-methyltransferase, EC 2.1.1.6
   3,4-dihydroxyphenylethyleneglycol + SAM -> 3-methoxy-4-hydroxyphenylethyleneglycol + H+ + SAH  (cytosol)
   Genes: COMT or LRRC51 or TOMT
   KEGG R04881; MetaNetX MNXR109187

79. S-Adenosyl-L-methionine:catechol O-methyltransferase, EC 2.1.1.6
   adrenaline + SAM -> H+ + L-metanephrine + SAH  (cytosol)
   Genes: COMT or LRRC51 or TOMT
   KEGG R02920; MetaNetX MNXR107826

80. L-Metanephrine:oxygen oxidoreductase (deaminating) (flavin-containing), EC 1.4.3.4
   H2O + L-metanephrine + O2 -> 3-methoxy-4-hydroxyphenylglycolaldehyde + H2O2 + methylamine  (cytosol)
   Genes: MAOB or MAOA
   KEGG R04894; MetaNetX MNXR109199

81. 3-Methoxy-4-hydroxyphenylglycolaldehyde:NAD+ oxidoreductase, EC 1.2.1.5
   3-methoxy-4-hydroxyphenylglycolaldehyde + H2O + NAD+ -> 2 H+ + NADH + vanillylmandelate  (cytosol)
   Genes: ALDH3B1 or ALDH3A1 or ALDH1A3
   Evidence: PMID 17379813, 18621017
   KEGG R04891; MetaNetX MNXR109196, MNXR94928

82. 3-Methoxy-4-hydroxyphenylglycolaldehyde:NADP+ oxidoreductase, EC 1.2.1.5
   3-methoxy-4-hydroxyphenylglycolaldehyde + H2O + NADP+ -> 2 H+ + NADPH + vanillylmandelate  (cytosol)
   Genes: ALDH3B1 or ALDH3A1 or ALDH1A3
   Evidence: PMID 17379813, 18621017
   KEGG R04892; MetaNetX MNXR109197, MNXR94929

83. MAR06818
   adrenaline + O2 -> adrenochrome + H+ + 2 H2O  (cytosol)
   MetaNetX MNXR104046

84. MAR06807
   6,7-dihydroxy-1,2,3,4-tetrahydroisoquinoline + H2O <-> dopamine + formaldehyde  (cytosol)
   Evidence: PMID 8891913
   MetaNetX MNXR103617

85. MAR06734
   H2O + salsolinol <-> acetaldehyde + dopamine  (cytosol)
   Evidence: PMID 8891913, 10556560, 8891913, 10556560, 8891913, 10556560
   MetaNetX MNXR103573

86. MAR06765
   3-methoxytyramine + acetaldehyde <-> H2O + N-methylsalsolinol  (cytosol)
   Evidence: PMID 8891913, 10556560, 8891913, 8891913, 10556560, 10556560
   MetaNetX MNXR103579

87. MAR06738
   H2O + salsolinol-1-carboxylate <-> dopamine + pyruvate  (cytosol)
   Evidence: PMID 10556560, 10556560, 8891914, 8891914, 8891914, 10556560
   MetaNetX MNXR103574

88. dopamine,ascorbate:oxygen oxidoreductase (beta-hydroxylating), EC 1.14.17.1
   ascorbate + dopamine + O2 -> dehydroascorbic acid + H2O + noradrenaline  (cytosol)
   Genes: DBH
   KEGG R02535; MetaNetX MNXR97750

89. S-Adenosyl-L-methionine:phenylethanolamine N-methyltransferase, EC 2.1.1.28
   noradrenaline + SAM -> adrenaline + H+ + SAH  (cytosol)
   Genes: PNMT
   KEGG R02533; MetaNetX MNXR107565

90. S-Adenosyl-L-methionine:catechol O-methyltransferase, EC 2.1.1.6
   noradrenaline + SAM -> H+ + normetanephrine + SAH  (cytosol)
   Genes: COMT or LRRC51 or TOMT
   KEGG R02534; MetaNetX MNXR104267

91. L-Normetanephrine:oxygen oxidoreductase (deaminating) (copper-containing), EC 1.4.3.4
   H2O + normetanephrine + O2 -> 3-methoxy-4-hydroxyphenylglycolaldehyde + H+ + H2O2 + NH3  (cytosol)
   Genes: MAOB or MAOA
   KEGG R04893; MetaNetX MNXR101405, MNXR109198

92. 4-[(1R)-2-Amino-1-hydroxyethyl]-1,2-benzenediol:oxygen oxidoreductase(deaminating)(flavin-containing), EC 1.4.3.4
   H2O + noradrenaline + O2 -> 3,4-dihydroxymandelaldehyde + H+ + H2O2 + NH3  (cytosol)
   Genes: MAOB or MAOA
   KEGG R02532; MetaNetX MNXR94988

93. MAR06822
   noradrenaline -> 5 H+ + noradrenochrome  (cytosol)
   MetaNetX MNXR104047

94. 4-(2-aminoethyl)-1,2-benzenediol:oxygen oxidoreductase(deaminating)(flavin-containing), EC 1.4.3.4, 1.4.3.6, 1.4.3.21, 1.4.3.22
   dopamine + H2O + O2 -> 3,4-dihydroxyphenylacetaldehyde + H+ + H2O2 + NH3  (cytosol)
   Genes: AOC1 or MAOB or AOC3 or AOC2 or MAOA or SAO
   KEGG R04300; MetaNetX MNXR94989

95. 3,4-Dihydroxyphenylacetaldehyde hydro-lyase (adding dopamine), EC 4.2.1.78
   3,4-dihydroxyphenylacetaldehyde + dopamine <-> H2O + norlaudanosoline  (cytosol)
   Evidence: PMID 8891913, 10556560, 8891913, 8891913, 10556560, 10556560
   KEGG R04084; MetaNetX MNXR103580, MNXR108645

96. 3,4-dihydroxyphenylacetaldehyde:NAD+ oxidoreductase, EC 1.2.1.5
   3,4-dihydroxyphenylacetaldehyde + H2O + NAD+ -> 3,4-dihydroxyphenylacetate + 2 H+ + NADH  (cytosol)
   Genes: ALDH3B1 or ALDH3A1 or ALDH1A3
   KEGG R03300; MetaNetX MNXR94831

97. S-Adenosyl-L-methionine:catechol O-methyltransferase, EC 2.1.1.6
   3,4-dihydroxyphenylacetate + SAM -> H+ + homovanillate + SAH  (cytosol)
   Genes: COMT or LRRC51 or TOMT
   KEGG R03304; MetaNetX MNXR108084

98. 3,4-Dihydroxyphenylacetaldehyde:NADP+ oxidoreductase, EC 1.2.1.5
   3,4-dihydroxyphenylacetaldehyde + H2O + NADP+ -> 3,4-dihydroxyphenylacetate + 2 H+ + NADPH  (cytosol)
   Genes: ALDH3B1 or ALDH3A1 or ALDH1A3
   KEGG R03302; MetaNetX MNXR94839

99. S-Adenosyl-L-methionine:catechol O-methyltransferase, EC 2.1.1.6
   dopamine + SAM -> 3-methoxytyramine + H+ + SAH  (cytosol)
   Genes: COMT or LRRC51 or TOMT
   KEGG R04301; MetaNetX MNXR97752

100. 3-Methoxytyramine:oxygen oxidoreductase (deaminating) (copper-containing), EC 1.4.3.4
   3-methoxytyramine + H2O + O2 -> 3-methoxy-4-hydroxyphenylacetaldehyde + H+ + H2O2 + NH3  (cytosol)
   Genes: MAOB or MAOA
   KEGG R04890; MetaNetX MNXR94931

101. 3-Methoxy-4-hydroxyphenylacetaldehyde:NAD+ oxidoreductase, EC 1.2.1.5
   3-methoxy-4-hydroxyphenylacetaldehyde + H2O + NAD+ -> 2 H+ + homovanillate + NADH  (cytosol)
   Genes: ALDH3B1 or ALDH3A1 or ALDH1A3
   Evidence: PMID 17379813, 18621017
   KEGG R04888; MetaNetX MNXR109194, MNXR94912

102. 3-Methoxy-4-hydroxyphenylacetaldehyde:NADP+ oxidoreductase, EC 1.2.1.5
   3-methoxy-4-hydroxyphenylacetaldehyde + H2O + NADP+ -> 2 H+ + homovanillate + NADPH  (cytosol)
   Genes: ALDH3B1 or ALDH3A1 or ALDH1A3
   Evidence: PMID 1898068
   KEGG R04889; MetaNetX MNXR105380, MNXR109195

103. MAR06808, EC 1.11.1.7
   dopamine + H2O2 -> dopamine-O-quinone + 2 H2O  (cytosol)
   Genes: PRDX6 or PXDN or LPO
   Evidence: PMID 9164836
   MetaNetX MNXR103787

104. S-Adenosyl-L-methionine:amine N-methyltransferase, EC 2.1.1.49
   SAM + tryptamine -> H+ + N-methyltryptamine + SAH  (cytosol)
   Genes: INMT
   KEGG R02174; MetaNetX MNXR107348

105. Tryptamine:oxygen oxidoreductase(deaminating), EC 1.4.3.4, 1.4.3.22
   H2O + O2 + tryptamine -> H+ + H2O2 + indole-3-acetaldehyde + NH3  (cytosol)
   Genes: AOC1 or MAOB or MAOA
   KEGG R02173; MetaNetX MNXR104952

106. Indole-3-acetaldehyde:NAD+ oxidoreductase, EC 1.2.1.3
   H2O + indole-3-acetaldehyde + NAD+ -> 2 H+ + indoleacetate + NADH  (cytosol)
   Genes: ALDH3A2 or ALDH2 or ALDH1B1 or ALDH9A1 or ALDH7A1
   KEGG R02678; MetaNetX MNXR95744

107. S-adenosyl-L-methionine:(indol-3-yl)acetate O-methyltransferase, EC 2.1.1.6
   indoleacetate + SAM -> methyl-indole-3-acetate + SAH  (cytosol)
   Genes: COMT or LRRC51 or TOMT
   Evidence: PMID 8527006
   KEGG R10452; MetaNetX MNXR103620

108. 5-hydroxy-L-tryptophan:oxygen 2,3-dioxygenase (indole-decyclizing), EC 1.13.11.52
   5-hydroxy-L-tryptophan + O2 -> 5-hydroxy-N-formylkynurenine  (cytosol)
   Genes: IDO1 or IDO2
   KEGG R02702; MetaNetX MNXR107677

109. Aryl-formylamine amidohydrolase, EC 3.5.1.9
   5-hydroxy-N-formylkynurenine + H2O -> 5-hydroxykynurenine + formate + H+  (cytosol)
   Genes: AFMID
   KEGG R04911; MetaNetX MNXR109212

110. 5-Hydroxykynurenamine:oxygen oxidoreductase(deaminating)(flavin-containing), EC 1.4.3.4
   5-hydroxykynurenamine + O2 -> 4,6-dihydroxyquinoline + H+ + H2O2 + NH3  (cytosol)
   Genes: MAOB or MAOA
   KEGG R04908; MetaNetX MNXR109209, MNXR95086

111. MAR06735, EC 2.1.1.6
   salsolinol + SAM -> H+ + SAH + salsoline  (cytosol)
   Genes: COMT or LRRC51 or TOMT
   Evidence: PMID 8891913, 10556560, 8891913, 10556560, 10556560, 8891913, 8891913, 10556560
   MetaNetX MNXR103577

112. MAR06736, EC 2.1.1.6
   salsolinol + SAM -> H+ + N-methylsalsolinol + SAH  (cytosol)
   Genes: COMT or LRRC51 or TOMT
   Evidence: PMID 10556560, 8891913, 10556560, 8891913, 10556560, 8891913, 10556560, 8891913
   MetaNetX MNXR103578

113. MAR06737, EC 2.1.1.-
   salsolinol + SAM -> (R)-1,2-dimethyl-5,6-dihydroxy-tetrahydroisoquinoline + H+ + SAH  (cytosol)
   Genes: (PRMT5 and PRMT1) or METTL13 or TFB1M or TARBP1 or TRMT11 or METTL22 or FTSJ1 or BUD23 or VCPKMT or NDUFAF5 or METTL4 or SETD6 or FBL or FTSJ3 or COQ5 or PRMT8 or NOP2 or HEMK1 or TRMT13 or MRM2 or EEF1AKMT3 or METTL8 or EMG1 or METTL16 or NSUN5 or RRP8 or PRMT7 or TGS1 or ALKBH8 or METTL5 or ETFBKMT or METTL21C or CARM1 or SMYD2 or METTL21A or ECE1 or TRMT10A or METTL14 or MEPCE or EEF1AKMT1 or HEMK2 or PRMT2 or TYW3 or TFB2M or PRMT9 or METTL2A or TRMT10B or COMTD1 or METTL17 or LCMT2 or TMT1B or METTL18 or MRM3 or TRMT10C or NSUN3 or NSUN7 or CMTR2 or METTL23 or EHMT1 or KMT5A or PRMT3 or TMT1A or BCDIN3D or FBLL1 or PRMT6 or EEF1AKMT2 or EHMT2 or LCMT1 or METTL6 or CSKMT or NSUN6 or TRMT9B or MRM1
   Evidence: PMID 11008878
   MetaNetX MNXR103663

114. MAR06739, EC 2.1.1.6
   salsolinol-1-carboxylate + SAM -> H+ + SAH + salsoline-1-carboxylate  (cytosol)
   Genes: COMT or LRRC51 or TOMT
   Evidence: PMID 8891913, 10556560, 10556560, 8891913, 10556560, 10556560, 8891913, 8891913
   MetaNetX MNXR103575

115. S-Adenosyl-L-methionine:tyramine N-methyltransferase, EC 2.1.1.49, 2.1.1.6
   SAM + tyramine -> H+ + N-methyltyramine + SAH  (cytosol)
   Genes: COMT or LRRC51 or INMT or TOMT
   Evidence: PMID 9813302, 10552930
   KEGG R02384; MetaNetX MNXR103613

116. MAR06802, EC 2.1.1.-
   N-methyltyramine + SAM -> H+ + hordenine + SAH  (cytosol)
   KEGG R03943; MetaNetX MNXR108544

117. MAR06803, EC 1.14.18.1
   hordenine + O2 -> H2O + N,N-dimethyldopaminequinone  (cytosol)
   Genes: TYR
   Evidence: PMID 10620346
   MetaNetX MNXR103839

118. MAR06806
   2 H+ + N,N-dimethylindoliumolate <-> N,N-dimethyldopaminequinone  (cytosol)
   Evidence: PMID 10620346
   MetaNetX MNXR103857

119. tyramine:oxygen oxidoreductase(deaminating)(flavin-containing), EC 1.4.3.4, 1.4.3.21
   H2O + O2 + tyramine -> 4-hydroxyphenylacetaldehyde + H+ + H2O2 + NH3  (cytosol)
   Genes: AOC1 or MAOB or AOC3 or AOC2 or MAOA or SAO
   KEGG R02382; MetaNetX MNXR104996

120. 4-hydroxyphenylacetaldehyde:NAD+ oxidoreductase, EC 1.2.1.5
   4-hydroxyphenylacetaldehyde + H2O + NAD+ -> 4-hydroxyphenylacetate + 2 H+ + NADH  (cytosol)
   Genes: ALDH3B1 or ALDH3A1 or ALDH1A3
   KEGG R02695; MetaNetX MNXR95004

121. MAR06792
   4-hydroxy-3-nitrophenylacetate + 2 H+ <-> 4-hydroxyphenylacetate + nitrite  (cytosol)
   Evidence: PMID 9586954
   MetaNetX MNXR103598

122. 4-Hydroxyphenylacetaldehyde:NADP+ oxidoreductase, EC 1.2.1.5
   4-hydroxyphenylacetaldehyde + H2O + NADP+ -> 4-hydroxyphenylacetate + 2 H+ + NADPH  (cytosol)
   Genes: ALDH3B1 or ALDH3A1 or ALDH1A3
   KEGG R02697; MetaNetX MNXR95016

123. MAR06798, EC 2.4.1.17
   3,5,3-triiodo-L-thyronine-beta-D-glucuronoside + H+ + UDP <-> triiodothyronine + UDP-glucuronate  (cytosol)
   Genes: UGT2B4 or UGT1A6 or UGT3A2 or UGT1A1
   Evidence: PMID 7263841, 8405382

124. MAR06826, EC 1.97.1.10, 1.97.1.11
   3,3-diiodo-L-thyronine + iodide + NADP+ <-> NADPH + triiodothyronine  (cytosol)
   Genes: DIO3 or DIO2 or DIO1

125. MAR06840, EC 1.97.1.10
   3,5-diiodo-L-thyronine + iodide + NADP+ <-> NADPH + triiodothyronine  (cytosol)
   Genes: DIO2 or DIO1

126. 3,3',5-triiodo-L-thyronine,iodide:acceptor oxidoreductase (iodinating), EC 1.97.1.10
   iodide + NADP+ + triiodothyronine <-> NADPH + thyroxine  (cytosol)
   Genes: DIO2 or DIO1
   KEGG R03734; MetaNetX MNXR108382

127. MAR06800, EC 2.4.1.17
   3,5,3,5-tetraiodo-L-thyronine-beta-D-glucuronoside + H+ + UDP <-> thyroxine + UDP-glucuronate  (cytosol)
   Genes: UGT2B4 or UGT1A6 or UGT3A2 or UGT1A1
   Evidence: PMID 7263841, 8405382

128. MAR06828, EC 2.4.1.17
   3,3-diiodo-L-thyronine + UDP-glucuronate -> 3,3-diiodo-L-thyronine-beta-D-glucuronoside + H+ + UDP  (cytosol)
   Genes: UGT2B4 or UGT1A6 or UGT3A2 or UGT1A1
   Evidence: PMID 7263841

129. MAR06836, EC 2.4.1.17
   3,3,5-triiodo-L-thyronine-beta-D-glucuronoside + H+ + UDP <-> reverse triiodthyronine + UDP-glucuronate  (cytosol)
   Genes: UGT2B4 or UGT1A6 or UGT3A2 or UGT1A1
   Evidence: PMID 1339448, 7263841, 8405382

130. MAR06834, EC 1.97.1.10
   3,3-diiodo-L-thyronine + iodide + NADP+ <-> NADPH + reverse triiodthyronine  (cytosol)
   Genes: DIO2 or DIO1

131. MAR06838, EC 2.8.2.-
   PAPS + reverse triiodthyronine -> 3,5,3-triiodothyronine-4-sulfate + H+ + PAP  (cytosol)
   Genes: SULT1B1 or SULT1C2
   Evidence: PMID 10199779, 9463486, 8767510, 11397879, 12039030
   MetaNetX MNXR103478

132. MAR06839, EC 3.1.6.2
   3,5,3-triiodothyronine-4-sulfate + H2O -> H+ + reverse triiodthyronine + sulfate  (cytosol)
   Genes: STS
   Evidence: PMID 3988241, 8767510, 2765556, 7263841, 11861502

133. MAR06842, EC 2.4.1.17
   3,5-diiodo-L-thyronine-beta-D-glucuronoside + H+ + UDP <-> 3,5-diiodo-L-thyronine + UDP-glucuronate  (cytosol)
   Genes: UGT2B4 or UGT1A6 or UGT3A2 or UGT1A1
   Evidence: PMID 3988241, 7263841, 8333863

134. MAR06844, EC 2.8.2.-
   3,5-diiodo-L-thyronine + PAPS -> 3,5-diiodo-L-thyronine-4-O-sulfate + H+ + PAP  (cytosol)
   Genes: SULT1B1 or SULT1C2
   Evidence: PMID 10199779, 9463486, 8767510, 11397879, 12039030
   MetaNetX MNXR103478

135. MAR06845, EC 3.1.6.2
   3,5-diiodo-L-thyronine-4-O-sulfate + H2O -> 3,5-diiodo-L-thyronine + H+ + sulfate  (cytosol)
   Genes: STS
   Evidence: PMID 3988241, 8767510, 2765556, 7263841, 11861502

136. MAR06848, EC 1.97.1.10
   3,5-diiodo-L-thyronine + NADPH <-> 3-monoiodo-L-thyronine + iodide + NADP+  (cytosol)
   Genes: DIO2 or DIO1

137. MAR06850, EC 2.8.2.-
   3-monoiodo-L-thyronine + PAPS -> 3-monoiodo-L-thyronine-4-O-sulfate + H+ + PAP  (cytosol)
   Genes: SULT1B1 or SULT1C2
   Evidence: PMID 10199779, 9463486, 8767510, 11397879, 12039030
   MetaNetX MNXR103478

138. MAR06851, EC 3.1.6.2
   3-monoiodo-L-thyronine-4-O-sulfate + H2O -> 3-monoiodo-L-thyronine + H+ + sulfate  (cytosol)
   Genes: STS
   Evidence: PMID 3988241, 8767510, 2765556, 7263841, 11861502
   MetaNetX MNXR103480

139. MAR06830, EC 2.4.1.17
   3,3-diiodo-L-thyronine + UDP-glucuronate -> 3,3-diiodo-L-thyronine-beta-D-glucuronoside + H+ + UDP  (endoplasmic reticulum)
   Genes: UGT2B4 or UGT1A6 or UGT3A2 or UGT1A1
   Evidence: PMID 7263841
   MetaNetX MNXR103485

140. MAR06843, EC 2.4.1.17
   3,5-diiodo-L-thyronine + UDP-glucuronate -> 3,5-diiodo-L-thyronine-beta-D-glucuronoside + H+ + UDP  (endoplasmic reticulum)
   Genes: UGT2B4 or UGT1A6 or UGT3A2 or UGT1A1
   Evidence: PMID 3988241, 7263841, 8333863
   MetaNetX MNXR103481

141. MAR06849, EC 1.97.1.10
   3,5-diiodo-L-thyronine + NADPH <-> 3-monoiodo-L-thyronine + iodide + NADP+  (endoplasmic reticulum)
   Genes: DIO2 or DIO1

142. MAR06827, EC 1.97.1.10, 1.97.1.11
   3,3-diiodo-L-thyronine + iodide + NADP+ <-> NADPH + triiodothyronine  (endoplasmic reticulum)
   Genes: DIO3 or DIO2 or DIO1

143. MAR06799, EC 2.4.1.17
   triiodothyronine + UDP-glucuronate -> 3,5,3-triiodo-L-thyronine-beta-D-glucuronoside + H+ + UDP  (endoplasmic reticulum)
   Genes: UGT2B4 or UGT1A6 or UGT3A2 or UGT1A1
   Evidence: PMID 7263841, 8405382
   MetaNetX MNXR103484

144. MAR06841, EC 1.97.1.10
   3,5-diiodo-L-thyronine + iodide + NADP+ <-> NADPH + triiodothyronine  (endoplasmic reticulum)
   Genes: DIO2 or DIO1

145. 3,3',5-triiodo-L-thyronine,iodide:acceptor oxidoreductase (iodinating), EC 1.97.1.10
   iodide + NADP+ + triiodothyronine <-> NADPH + thyroxine  (endoplasmic reticulum)
   Genes: DIO2 or DIO1
   KEGG R03734

146. MAR06801, EC 2.4.1.17
   thyroxine + UDP-glucuronate -> 3,5,3,5-tetraiodo-L-thyronine-beta-D-glucuronoside + H+ + UDP  (endoplasmic reticulum)
   Genes: UGT2B4 or UGT1A6 or UGT3A2 or UGT1A1
   Evidence: PMID 7263841, 8405382
   MetaNetX MNXR103482

147. MAR06835, EC 1.97.1.10
   3,3-diiodo-L-thyronine + iodide + NADP+ <-> NADPH + reverse triiodthyronine  (endoplasmic reticulum)
   Genes: DIO2 or DIO1

148. MAR06837, EC 2.4.1.17
   reverse triiodthyronine + UDP-glucuronate -> 3,3,5-triiodo-L-thyronine-beta-D-glucuronoside + H+ + UDP  (endoplasmic reticulum)
   Genes: UGT2B4 or UGT1A6 or UGT3A2 or UGT1A1
   Evidence: PMID 1339448, 7263841, 8405382
   MetaNetX MNXR103483

149. L-phenylalanine:oxygen 2-oxidoreductase (decarboxylating), EC 1.11.1.7
   O2 + phenylalanine -> 2-phenylacetamide + CO2 + H2O  (cytosol)
   Genes: PRDX6 or PXDN or LPO
   KEGG R00690; MetaNetX MNXR106645

150. L-phenylalanine,tetrahydrobiopterin:oxygen oxidoreductase(4-hydroxylating), EC 1.14.16.1
   O2 + phenylalanine + tetrahydrobiopterin -> 4alpha-hydroxytetrahydrobiopterin + tyrosine  (cytosol)
   Genes: PAH
   KEGG R07211; MetaNetX MNXR102633

151. Phenylacetate:CoA ligase
   ATP + CoA + phenylacetate -> AMP + phenylacetyl-CoA + PPi  (cytosol)
   KEGG R02539; MetaNetX MNXR102315

152. Phenylacetyl-CoA:L-glutamine alpha-N-phenylacetyltransferase
   glutamine + phenylacetyl-CoA -> CoA + phenylacetylglutamine  (cytosol)
   KEGG R02576; MetaNetX MNXR102611

153. phenylacetyl-CoA:glycine N-phenylacetyltransferase, EC 2.3.1.13
   glycine + phenylacetyl-CoA -> CoA + H+ + phenylacetylglycine  (cytosol)
   Genes: GLYAT
   Rhea 27851, 27850; KEGG R05841; MetaNetX MNXR102612

154. MAR06829, EC 2.8.2.-
   3,3-diiodo-L-thyronine + PAPS -> 3,3-diiodo-L-thyronine-4-O-sulfate + H+ + PAP  (cytosol)
   Genes: NDST1 or UST or CHST10 or CHST8 or SULT4A1 or HS6ST1 or NDST4 or CHST4 or CHST7 or HS2ST1 or CHST9 or GAL3ST2 or NDST2 or HS6ST2 or SULT1B1 or CHST2 or GAL3ST3 or CHST6 or HS6ST3 or GAL3ST4 or SULT1C4 or SULT1C2
   Evidence: PMID 10199779, 9463486, 8767510, 11397879, 12039030
   MetaNetX MNXR103478

155. MAR06831, EC 3.1.6.2
   3,3-diiodo-L-thyronine-4-O-sulfate + H2O -> 3,3-diiodo-L-thyronine + H+ + sulfate  (cytosol)
   Genes: STS
   Evidence: PMID 8767510, 2765556, 7263841, 11861502, 3988241
   MetaNetX MNXR103477

Subsystem: Phenylalanine, tyrosine and tryptophan biosynthesis